Pathway: RNA degradation - Blautia producta
KEGG pathway bpro03018
Organism: Blautia producta (Prokaryotes > Bacteria > Clostridia > Blautia)
Projected from a reference pathway through KEGG orthologs, so not all of it need apply to this organism.
Class: Genetic Information Processing > Folding, sorting and degradation

Genes
pfkA (PMF13cell1_00586): 6-phosphofructokinase 1 [K00850; EC 2.7.1.11]
ppk (PMF13cell1_02975): polyphosphate kinase [K00937; EC 2.7.4.1]
pnp (PMF13cell1_03005): polyribonucleotide nucleotidyltransferase [K00962; EC 2.7.7.8]
eno_1 (PMF13cell1_00435): enolase 1/2/3 [K01689; EC 4.2.1.11]
eno_2 (PMF13cell1_04651): enolase 1/2/3 [K01689; EC 4.2.1.11]
recQ_1 (PMF13cell1_01464): ATP-dependent DNA helicase RecQ [K03654; EC 5.6.2.4]
recQ_2 (PMF13cell1_01486): ATP-dependent DNA helicase RecQ [K03654; EC 5.6.2.4]
recQ_3 (PMF13cell1_03652): ATP-dependent DNA helicase RecQ [K03654; EC 5.6.2.4]
dnaK (PMF13cell1_02055): molecular chaperone DnaK [K04043]
groL (PMF13cell1_02095): chaperonin GroEL [K04077; EC 5.6.1.7]
dbpA (PMF13cell1_02323): ATP-dependent RNA helicase DeaD [K05592; EC 5.6.2.7]
cshA_2 (PMF13cell1_04792): ATP-dependent RNA helicase DeaD [K05592; EC 5.6.2.7]
rnr (PMF13cell1_04649): ribonuclease R [K12573; EC 3.1.13.1]
rnjA_1 (PMF13cell1_02082): ribonuclease J [K12574; EC 3.1.-.-]
rnjA_2 (PMF13cell1_04134): ribonuclease J [K12574; EC 3.1.-.-]
rny_2 (PMF13cell1_04678): ribonucrease Y [K18682; EC 3.1.-.-]
